Oxidative Phosphorylation in an organism or community that the file does not name
Subsystem of SRR9205715.asm1 (Gibbons-Lab/2021_microbiome_course_data), a genome-scale metabolic model of an organism or community that the file does not name. It holds 26 reactions and 38 genes.
The model file names no subsystems; reactions are grouped by the subsystem or pathway that their identifiers have in BiGG, VMH, KEGG or MetaCyc, so a group may be only a fragment of its pathway.

1. ATP synthase (four protons for one ATP) (periplasm) (ATPS4rpp), EC 3.6.3.14
   ADP [cytosol] + 4 H+ [periplasm] + Phosphate [cytosol] <=> ATP [cytosol] + H2O [cytosol] + 3 H+ [cytosol]
   Genes: (k141_124_320 and k141_124_327) or (k141_124_327 and k141_124_328) or (k141_124_320 and k141_124_323 and k141_124_327) or (k141_124_320 and k141_124_323 and k141_124_325 and k141_124_327)

2. Calcium transport via ABC system (CA2abc), EC 3.6.3.8
   ATP [cytosol] + Calcium [extracellular space] + H2O [cytosol] => ADP [cytosol] + Calcium [cytosol] + H+ [cytosol] + Phosphate [cytosol]
   Genes: k141_131_91

3. Cytochrome oxidase bd (ubiquinol-8: 2 protons) (CYTBD)
   2 H+ [cytosol] + 0.5 O2 [cytosol] + Ubiquinol-8 [cytosol] => H2O [cytosol] + 2 H+ [extracellular space] + Ubiquinone-8 [cytosol]
   Genes: k141_148_336

4. Cytochrome oxidase bd (ubiquinol-8: 2 protons) (periplasm) (CYTBDpp)
   2 H+ [cytosol] + 0.5 O2 [cytosol] + Ubiquinol-8 [cytosol] => H2O [cytosol] + 2 H+ [periplasm] + Ubiquinone-8 [cytosol]
   Genes: k141_148_336

5. Glycerol-3-phosphate dehydrogenase (ubiquinone-8) (G3PD5)
   Glycerol 3-phosphate + Ubiquinone-8 => Dihydroxyacetone phosphate + Ubiquinol-8  (cytosol)
   Genes: k141_155_317

6. Hydrogenase (ubiquinone-8: 2 protons) (periplasm) (HYD1pp)
   Hydrogen [cytosol] + 2 H+ [cytosol] + Ubiquinone-8 [cytosol] => 2 H+ [periplasm] + Ubiquinol-8 [cytosol]
   Genes: k141_102_83

7. L-Lactate dehydrogenase (ubiquinone) (L_LACD2), EC 1.1.2.3
   L-Lactate + Ubiquinone-8 => Pyruvate + Ubiquinol-8  (cytosol)
   Genes: k141_67_85

8. Pyruvate oxidase (POX)
   H2O + Pyruvate + Ubiquinone-8 => Acetate + CO2 + Ubiquinol-8  (cytosol)
   Genes: k141_149_61

9. NADH dehydrogenase (ubiquinone-8 & 3 protons) (periplasm) (NADH16pp), EC 1.6.5.3
   4 H+ [cytosol] + NADH [cytosol] + Ubiquinone-8 [cytosol] => 3 H+ [periplasm] + NAD+ [cytosol] + Ubiquinol-8 [cytosol]
   Genes: (k141_102_82 and k141_102_83 and k141_102_84 and k141_102_85 and k141_102_87 and k141_102_89 and k141_106_35) or (k141_102_82 and k141_102_83 and k141_102_84 and k141_102_85 and k141_102_87 and k141_102_89 and k141_102_91 and k141_106_35) or (k141_102_82 and k141_102_83 and k141_102_84 and k141_102_87 and k141_102_88 and k141_102_89 and k141_102_91 and k141_106_33 and k141_106_35)

10. NADH dehydrogenase (demethylmenaquinone-8 & 3 protons) (periplasm) (NADH18pp), EC 1.6.5.3
   2-Demethylmenaquinone 8 [cytosol] + 4 H+ [cytosol] + NADH [cytosol] => 2-Demethylmenaquinol 8 [cytosol] + 3 H+ [periplasm] + NAD+ [cytosol]
   Genes: (k141_102_82 and k141_102_83 and k141_102_84 and k141_102_85 and k141_102_87 and k141_102_89 and k141_106_35) or (k141_102_82 and k141_102_83 and k141_102_84 and k141_102_85 and k141_102_87 and k141_102_89 and k141_102_91 and k141_106_35)

11. NADH dehydrogenase (ubiquinone-8 ) (NADH5)
   H+ + NADH + Ubiquinone-8 => NAD+ + Ubiquinol-8  (cytosol)
   Genes: k141_102_91 or k141_126_8 or (k141_102_83 and k141_102_84 and k141_102_85 and k141_102_87 and k141_102_89 and k141_102_90 and k141_106_33 and k141_106_35)

12. NADH dehydrogenase (demethylmenaquinone-8 & 0 protons) (NADH9)
   2-Demethylmenaquinone 8 + H+ + NADH => 2-Demethylmenaquinol 8 + NAD+  (cytosol)
   Genes: k141_126_8 or (k141_102_83 and k141_102_84 and k141_102_85 and k141_102_87 and k141_102_89 and k141_106_35) or (k141_102_83 and k141_102_84 and k141_102_85 and k141_102_87 and k141_102_89 and k141_102_90 and k141_106_33 and k141_106_35)

13. NAD transhydrogenase (NADTRHD), EC 1.6.1.1, 1.6.1.2, 1.6.1.3
   NAD+ + NADPH => NADH + NADP+  (cytosol)
   Genes: k141_126_3 or k141_60_20 or k141_67_96

14. Nitrite Reductase (NADH) (NTRIR2x), EC 1.7.1.15, 1.7.1.4
   5 H+ + 3 NADH + Nitrite => 2 H2O + 3 NAD+ + Ammonium  (cytosol)
   Genes: k141_131_52

15. Polyphosphate kinase (PPK)
   ATP + Phosphate => ADP + Diphosphate  (cytosol)
   Genes: k141_124_97 or k141_140_170 or k141_45_162

16. Polyphosphate kinase (PPK2)
   ATP + Diphosphate => ADP + Inorganic triphosphate  (cytosol)
   Genes: k141_124_97 or k141_140_170 or k141_45_162

17. Quinol monooxygenase (Ubiquinol-8) (QMO2)
   2 O2 + Ubiquinol-8 => 2 H+ + 2 Superoxide anion + Ubiquinone-8  (cytosol)

18. Succinate dehyrdogenase (SUCD4)
   FADH2 + Ubiquinone-8 => FAD + Ubiquinol-8  (cytosol)
   Genes: k141_149_49

19. Succinate dehydrogenase (irreversible) (SUCDi)
   Ubiquinone-8 + Succinate => Fumarate + Ubiquinol-8  (cytosol)
   Genes: k141_131_200 or (k141_123_89 and k141_131_200)

20. NAD(P) transhydrogenase (periplasm) (THD2pp), EC 1.6.1.1
   2 H+ [periplasm] + NADH [cytosol] + NADP+ [cytosol] => 2 H+ [cytosol] + NAD+ [cytosol] + NADPH [cytosol]
   Genes: k141_60_20

21. Thioredoxin reductase (NADPH) (TRDR), EC 1.6.4.5, 1.8.1.9
   H+ + NADPH + Oxidized thioredoxin => NADP+ + Reduced thioredoxin  (cytosol)
   Genes: k141_123_257 or k141_124_10 or k141_127_19 or k141_134_120 or k141_80_126 or (k141_127_19 and k141_80_126) or (k141_134_120 and k141_80_126)

22. Cytochrome oxidase bd (menaquinol-8: 2 protons) (periplasm) (CYTBD2pp)
   2 H+ [cytosol] + Menaquinol 8 [cytosol] + 0.5 O2 [cytosol] => H2O [cytosol] + 2 H+ [periplasm] + Menaquinone 8 [cytosol]
   Genes: k141_148_336 or (k141_148_336 and k141_151_82)

23. Glycerol-3-phosphate dehydrogenase (menaquinone-8) (G3PD6)
   Glycerol 3-phosphate + Menaquinone 8 => Dihydroxyacetone phosphate + Menaquinol 8  (cytosol)
   Genes: k141_155_317

24. L-Lactate dehydrogenase (menaquinone) (L_LACD3), EC 1.1.2.3
   L-Lactate + Menaquinone 8 => Menaquinol 8 + Pyruvate  (cytosol)
   Genes: k141_67_85

25. NADH dehydrogenase (menaquinone-8 & 0 protons) (NADH10)
   H+ + Menaquinone 8 + NADH => Menaquinol 8 + NAD+  (cytosol)
   Genes: k141_126_8 or (k141_102_83 and k141_102_84 and k141_102_85 and k141_102_87 and k141_102_89 and k141_106_35) or (k141_102_83 and k141_102_84 and k141_102_85 and k141_102_87 and k141_102_89 and k141_102_90 and k141_106_33 and k141_106_35)

26. NADH dehydrogenase (menaquinone-8 & 3 protons) (periplasm) (NADH17pp), EC 1.6.5.3
   4 H+ [cytosol] + Menaquinone 8 [cytosol] + NADH [cytosol] => 3 H+ [periplasm] + Menaquinol 8 [cytosol] + NAD+ [cytosol]
   Genes: (k141_102_82 and k141_102_83 and k141_102_84 and k141_102_85 and k141_102_87 and k141_102_89 and k141_106_35) or (k141_102_82 and k141_102_83 and k141_102_84 and k141_102_85 and k141_102_87 and k141_102_89 and k141_102_91 and k141_106_35)

Genes: k141_124_320, k141_124_327, k141_124_328, k141_124_323, k141_124_325, k141_131_91, k141_148_336, k141_151_82, k141_155_317, k141_102_83, k141_67_85, k141_126_8, k141_102_84, k141_102_85, k141_102_87, k141_102_89, k141_106_35, k141_102_90, k141_106_33, k141_102_82, k141_102_91, k141_102_88, k141_126_3, k141_60_20, k141_67_96, k141_131_52, k141_149_61, k141_124_97, k141_140_170, k141_45_162, k141_149_49, k141_131_200, k141_123_89, k141_123_257, k141_124_10, k141_127_19, k141_134_120, k141_80_126